One subsystem of 33036.0 (lanl/friendlyNets), a genome-scale metabolic model of Anaerococcus tetradius: 7 reactions and 9 genes.
The model file names no subsystems; reactions are grouped by the subsystem or pathway that their identifiers have in BiGG, VMH, KEGG or MetaCyc, so a group may be only a fragment of its pathway.

reaction | equation | compartment | EC | gene rule | PMID
UDPglucose 4-epimerase | UDP-glucose <=> UDP-galactose | cytosol | 5.1.3.2 | WP_060928888.1 | -
sucrose glucohydrolase | Sucrose + H2O => D-Glucose + D-Fructose | cytosol | 3.2.1.10, 3.2.1.20, 3.2.1.48 | WP_060929665.1 | -
Protein-N(pai)-phosphohistidine:sugar N(pai)-phosphotransferase | Dulcose + Protein N-pros-phosphohistidine <=> Galactitol 1-phosphate + Protein histidine | cytosol | 2.7.1.69 | WP_060928890.1 | -
D-Galactose 6-phosphate ketol-isomerase | 6-Phospho-D-galactose <=> D-Tagatose 6-phosphate | cytosol | 5.3.1.26 | WP_004837564.1 or WP_040349644.1 | -
ATP:D-tagatose-6-phosphate 1-phosphotransferase | D-Tagatose 6-phosphate + ATP => D-Tagatose 1,6-biphosphate + ADP + H+ | cytosol | 2.7.1.11, 2.7.1.144, 2.7.1.56 | WP_060929250.1 or WP_060929421.1 | -
D-tagatose 1,6-bisphosphate D-glyceraldehyde-3-phosphate-lyase (glycerone-phosphate-forming) | D-Tagatose 1,6-biphosphate <=> Glycerone-phosphate + Glyceraldehyde3-phosphate | cytosol | 4.1.2.40 | WP_060929249.1 | -
N-Acetyl-D-galactosamine 6-phosphate amidohydrolase | N-Acetyl-D-galactosamine 6-phosphate + H2O <=> D-Galactosamine 6-phosphate + Acetate | cytosol | 3.5.1.25 | WP_060929251.1 | -

Genes: WP_060929250.1, WP_060929421.1, WP_060928888.1, WP_060929249.1, WP_060929665.1, WP_060928890.1, WP_004837564.1, WP_040349644.1, WP_060929251.1

Subsystem: Galactose metabolism